Sulfur Metabolism (Propanesulfonate) (SMP0441500)

Organism: Pseudomonas stutzeri DSM 4166
Category: Metabolite Pathway / Metabolic
Propagated by homology from SMP0000941

Description
The sulfur metabolism pathway starts in three possible ways. The first is the uptake of sulfate through an active transport reaction via a sulfate transport system containing an ATP-binding protein which hydrolyses ATP. Sulfate is converted by the sulfate adenylyltransferase enzymatic complex to adenosine phosphosulfate through the addition of adenine from a molecule of ATP, along with one phosphate group. Adenosine phosphosulfate is further converted to phoaphoadenosine phosphosulfate through an ATP hydrolysis and dehydrogenation reaction by the adenylyl-sulfate kinase. Phoaphoadenosine phosphosulfate is finally dehydrogenated and converted to sulfite by phosphoadenosine phosphosulfate reductase. This reaction requires magnesium, and adenosine 3',5'-diphosphate is the bi-product. A thioredoxin is also oxidized. Sulfite can also be produced from the dehydrogenation of cyanide along with the conversion of thiosulfate to thiocyanate by the thiosulfate sulfurtransferase enzymatic complex. Sulfite next undergoes a series of reactions that lead to the production of pyruvic acid, which is a precursor for pathways such as gluconeogenesis. The first reaction in this series is the conversion of sulfite to hydrogen sulfide through hygrogenation and the deoxygenation of sulfite to form a water molecule. The reaction is catalyzed by the sulfite reductase [NADPH] flavoprotein alpha and beta components. Siroheme, 4Fe-4S, flavin mononucleotide, and FAD function as cofactors or prosthetic groups. Hydrogen sulfide next undergoes dehydrogenation in a reversible reaction to form L-Cysteine and acetic acid, via the cysteine synthase complex and the coenzyme pyridoxal 5'-phosphate. L-Cysteine is dehydrogenated and converted to 2-aminoacrylic acid (a bronsted acid) and hydrogen sulfide(which may be reused) by a larger enzymatic complex composed of cysteine synthase A/B, protein malY, cystathionine-β-lyase, and tryptophanase, along with the coenzyme pyridoxal 5'-phosphate. 2-aminoacrylic acid isomerizes to 2-iminopropanoate, which along with a water molecule and a hydrogen ion is lastly converted to pyruvic acid and ammonium in a spontaneous fashion. The second possible initial starting point for sulfur metabolism is the import of taurine(an alternate sulfur source) into the cytoplasm via the taurine ABC transporter complex. Taurine, oxoglutaric acid, and oxygen are converted to sulfite by the alpha-ketoglutarate-dependent taurine dioxygenase. Carbon dioxide, succinic acid, and aminoacetaldehyde are bi-products of this reaction. Sulfite next enters pyruvic acid synthesis as already described. The third variant of sulfur metabolism starts with the import of an alkyl sulfate, in this case 1-butanesulfonate, into the cytoplasm via an aliphatic sulfonate ABC transporter complex which hydrolyses ATP. 1-butanesulfonate is dehydrogenated and along with oxygen is converted to sulfite and betaine aldehyde by the FMNH2-dependent alkanesulfonate monooxygenase enzyme. Water and flavin mononucleotide(which is used in a subsequent reaction as a prosthetic group) are also produced. Sulfite is next converted to pyruvic acid by the process already described.